L-glutamine biosynthesis I in an organism or community that the file does not name
Subsystem of filtered-Reactions.tbl (DriesClose/Validation-PaRMMoSaHN), a genome-scale metabolic model of an organism or community that the file does not name. It holds 3 reactions and 1 gene.

- NH3 + ATP + L-Glutamate → H+ + ADP + Phosphate + L-Glutamine in the cytosol. L-Glutamate:ammonia ligase (ADP-forming) (EC 6.3.1.2), encoded by BPNJPA_12840.
- NH3 + ATP + Undecaprenyl-diphospho-N-acetylmuramoyl-(N-acetylglucosamine)-L-alanyl-D-glutamyl-L-lysyl-D-alanyl-D-alanine → H+ + ADP + Phosphate + Undecaprenyl-diphospho-N-acetylmuramoyl-(N-acetylglucosamine)-L-alanyl-D-glutaminyl-L-lysyl-D-alanyl-D-alanine in the cytosol. glutamine synthetase, putative (EC 6.3.1.2), encoded by BPNJPA_12840.
- NH3 + ATP + Undecaprenyl-diphospho-N-acetylmuramoyl--N-acetylglucosamine-L-ala-D-glu-meso-2-6-diaminopimeloyl-D-ala-D-ala → H+ + ADP + Phosphate + Undecaprenyl-diphospho-N-acetylmuramoyl-(N-acetylglucosamine)-L-alanyl-D-glutaminyl-meso-2,6-diaminopimeloyl-D-alanyl-D-alanine in the cytosol. glutamine synthetase, putative (EC 6.3.1.2), encoded by BPNJPA_12840.